Transport in an organism or community that the file does not name
Subsystem of iJO1366_heterologous (escher/escher.github.io), a genome-scale metabolic model of an organism or community that the file does not name. It holds 9 reactions.
The model file names no subsystems; reactions are grouped by the subsystem or pathway that their identifiers have in BiGG, VMH, KEGG or MetaCyc, so a group may be only a fragment of its pathway.

1. ADNt2rpp
   H+ [periplasm] + Adenosine [periplasm] <=> Adenosine [cytosol] + H+ [cytosol]

2. D__LACtex
   D-Lactate [extracellular space] <=> D-Lactate [periplasm]

3. D__LACt2pp
   H+ [periplasm] + D-Lactate [periplasm] <=> D-Lactate [cytosol] + H+ [cytosol]

4. DsbA protein reoxidation reaction (aerobic) (DSBAO1)
   Ubiquinone-8 [cytosol] + Periplasmic protein disulfide isomerase I (reduced) [periplasm] => Ubiquinol-8 [cytosol] + Periplasmic protein disulfide isomerase I (oxidized) [periplasm]

5. DsbA protein reoxidation reaction (anaerobic) (DSBAO2)
   Menaquinone 8 [cytosol] + Periplasmic protein disulfide isomerase I (reduced) [periplasm] => Periplasmic protein disulfide isomerase I (oxidized) [periplasm] + Menaquinol 8 [cytosol]

6. GLCtexi
   D-Glucose [extracellular space] => D-Glucose [periplasm]

7. INSt2rpp
   Inosine [periplasm] + H+ [periplasm] <=> H+ [cytosol] + Inosine [cytosol]

8. L__LACtex
   L-Lactate [extracellular space] <=> L-Lactate [periplasm]

9. L__LACt2rpp
   H+ [periplasm] + L-Lactate [periplasm] <=> L-Lactate [cytosol] + H+ [cytosol]